One subsystem of Dechloromonas_aromatica_RCB_SEED_model (elenagasl/regolith-fertilization-models), a genome-scale metabolic model of Dechloromonas aromatica RCB: 10 reactions and 10 genes.
The model file names no subsystems; reactions are grouped by the subsystem or pathway that their identifiers have in BiGG, VMH, KEGG or MetaCyc, so a group may be only a fragment of its pathway.

- H2O + NAD + D-Erythrose4-phosphate → NADH + 2 H+ + 4-Phosphoerythronate in the cytosol_0. D-erythrose 4-phosphate:NAD+ oxidoreductase (EC 1.2.1.72), encoded by (fig|159087.6.peg.3608 or fig|159087.6.peg.3574) or fig|159087.6.peg.3575.
- NAD + 4-(Phosphonooxy)-threonine ⇌ NADH + H+ + 2-Amino-3-oxo-4-phosphonooxybutyrate in the cytosol_0. NAD-dependent threonine 4-phosphate dehydrogenase (EC 1.1.1.262), encoded by fig|159087.6.peg.3636 or fig|159087.6.peg.3636.
- H+ + 2-Amino-3-oxo-4-phosphonooxybutyrate → CO2 + 3-Amino-2-oxopropyl phosphate in the cytosol_0. rxn05116, encoded by fig|159087.6.peg.3636.
- 1-deoxy-D-xylulose5-phosphate + 3-Amino-2-oxopropyl phosphate → 2 H2O + Phosphate + H+ + Pyridoxine phosphate in the cytosol_0. pyridoxine 5'-phosphate synthase (EC 2.6.99.2), encoded by fig|159087.6.peg.2020.
- ATP + Pyridoxol ⇌ ADP + H+ + Pyridoxine phosphate in the cytosol_0. ATP pyridoxine 5 phosphotransferase (EC 2.7.1.-, 2.7.1.35), encoded by fig|159087.6.peg.58 or fig|159087.6.peg.168.
- ATP + Pyridoxal ⇌ ADP + Pyridoxal phosphate + H+ in the cytosol_0. ATP:pyridoxal 5'-phosphotransferase (EC 2.7.1.35), encoded by fig|159087.6.peg.168 or fig|159087.6.peg.58.
- H2O + 4-(Phosphonooxy)-threonine → Phosphate + 4-Hydroxy-L-threonine in the cytosol_0. O-Phospho-4-hydroxy-L-threonine phospho-lyase (adding water) (EC 4.2.3.1), encoded by fig|159087.6.peg.2380.
- ATP + PM ⇌ ADP + H+ + Pyridoxamine phosphate in the cytosol_0. ATP:pyridoxal 5'-phosphotransferase (EC 2.7.1.35), encoded by fig|159087.6.peg.58 or fig|159087.6.peg.168.
- 2-Oxoglutarate + 4-(Phosphonooxy)-threonine ⇌ L-Glutamate + 2-Oxo-3-hydroxy-4-phosphobutanoate in the cytosol_0. O-Phospho-4-hydroxy-L-threonine:2-oxoglutarate aminotransferase (EC 2.6.1.52), encoded by fig|159087.6.peg.983 or fig|159087.6.peg.1232.
- D-Ribulose5-phosphate + Glyceraldehyde3-phosphate + L-Glutamine → H+ + Pyridoxal phosphate + 3 H2O + Phosphate + L-Glutamate in the cytosol_0. Pyridoxal 5 phosphate synthase, encoded by unknown gene.

Subsystem: Vitamin B6 metabolism